AGORA2 Enterococcus faecalis UAA1489: Folate metabolism
Organism: Enterococcus faecalis UAA1489
22 reactions and 16 genes.

reaction | equation | compartment | EC | gene rule | PMID
4-amino-4-deoxychorismate synthase | chorismate + L-glutamine => 4-amino-4-deoxychorismate + L-glutamate | cytosol | 2.6.1.85 | - | -
4-aminobenzoate synthase | 4-amino-4-deoxychorismate => 4-Aminobenzoate + H+ + Pyruvate | cytosol | 4.1.3.38 | - | -
dihydropteroate synthase | 2-Amino-4-hydroxy-6-hydroxymethyl-7,8-dihydropteridine + 4-Aminobenzoate => Dihydropteroate + H2O | cytosol | 2.5.1.15 | UA9_RS19990 | -
dihydrofolate synthase | ATP + Dihydropteroate + L-glutamate => ADP + 7,8-Dihydrofolate + H+ + phosphate | cytosol | 6.3.2.12 | 1158976.3.2789_11_19.peg | -
dihydrofolate reductase | 7,8-Dihydrofolate + NADP+ <=> Folate + NADPH | cytosol | 1.5.1.3 | UA9_RS11750 | -
Dihydrofolate Reductase | 7,8-Dihydrofolate + H+ + NADPH <=> NADP+ + 5,6,7,8-Tetrahydrofolate | cytosol | 1.5.1.3 | 1158976.3.1550_12.peg or 1158976.3.377_12.peg | -
TetrahydrofolateL-glutamate gamma-ligase (ADP-forming) | ATP + L-glutamate + 5,6,7,8-Tetrahydrofolate => ADP + H+ + phosphate + Tetrahydrofolyl-[Glu](2) | cytosol | 6.3.2.17 | 1158976.3.2789_11_19.peg | -
Formate-Tetrahydrofolate Ligase | ATP + Formate + 5,6,7,8-Tetrahydrofolate => 10-Formyltetrahydrofolate + ADP + phosphate | cytosol | 6.3.2.17 | UA9_RS12785 | -
Folylpolyglutamate Synthetase (10Fthf) | 10-Formyltetrahydrofolate + ATP + 4 L-glutamate => 10-formyltetrahydrofolate-[Glu](5) + ADP + 3 H2O + H+ + phosphate | cytosol | 6.3.2.17 | UA9_RS18045 and UA9_RS18045 | -
Methenyltetrahydrofolate Cyclohydrolase | H2O + 5,10-Methenyltetrahydrofolate <=> 10-Formyltetrahydrofolate + H+ | cytosol | 3.5.4.9 | UA9_RS12785 or (UA9_RS08750 and UA9_RS08750) | -
dihydropteroate synthase | 2-Amino-4-hydroxy-6-hydroxymethyl-7,8-dihydropteridine diphosphate + 4-Aminobenzoate => Dihydropteroate + Diphosphate | cytosol | 2.5.1.15 | 1158976.3.3161.peg | -
alkaline phosphatase (Dihydroneopterin) | 7,8-dihydroneopterin 3-triphosphate(4-) + 3 H2O => Dihydroneopterin + 2 H+ + 3 phosphate | cytosol | 3.1.3.1 | UA9_RS18470 | -
dihydroneopterin aldolase | Dihydroneopterin => 2-Amino-4-hydroxy-6-hydroxymethyl-7,8-dihydropteridine + glycolaldehyde | cytosol | 4.1.2.25 | 1158976.3.3165_7.peg | -
2-amino-4-hydroxy-6-hydroxymethyldihydropteridine diphosphokinase | 2-Amino-4-hydroxy-6-hydroxymethyl-7,8-dihydropteridine + ATP => 2-Amino-4-hydroxy-6-hydroxymethyl-7,8-dihydropteridine diphosphate + AMP + H+ | cytosol | 2.7.6.3 | 1158976.3.3164.peg | -
Meso-diaminopimelate D-dehydrogenase | meso-2,6-Diaminoheptanedioate + H2O + NADP+ <=> H+ + L-2-Amino-6-oxopimelate + NADPH + Ammonium | cytosol | 1.4.1.16 | 1158976.3.1480.peg or 1158976.3.1481.peg | -
5-Formethyltetrahydrofolate Cyclo-Ligase | 5-formyltetrahydrofolate(2-) + ATP => ADP + 5,10-Methenyltetrahydrofolate + phosphate | cytosol | 6.3.3.2 | UA9_RS17565 | -
Methylenetetrahydrofolate Dehydrogenase (NADP) | 5,10-Methylenetetrahydrofolate + NADP+ <=> 5,10-Methenyltetrahydrofolate + NADPH | cytosol | 1.5.1.5 | UA9_RS08750 and UA9_RS08750 | -
methylenetetrahydrofolate reductase NADPH2 | 5-Methyltetrahydrofolate + NADP+ <=> 2 H+ + 5,10-Methylenetetrahydrofolate + NADPH | cytosol | 1.5.1.20 | - | -
GTP 7, 8-8, 9-Dihydrolase | GTP + H2O => Formamidopyrimidine nucleoside triphosphate | cytosol | 3.5.4.16 | UA9_RS20000 | -
Formamidopyrimidine Nucleoside Triphosphate 7, 8-8, 9-Dihydrolase | Formamidopyrimidine nucleoside triphosphate + H2O => 2,5-Diaminopyrimidine nucleoside triphosphate + Formate + H+ | cytosol | 3.5.4.16 | UA9_RS20000 | -
GTP 7, 8-8, 9-Dihydrolase | 2,5-Diaminopyrimidine nucleoside triphosphate => 2,5-Diamino-6-(5-triphosphoryl-3,4-trihydroxy-2-oxopentyl)- amino-4-oxopyrimidine | cytosol | 3.5.4.16 | UA9_RS20000 | -
2-Amino-4-Hydroxy-6- (Erythro-1, 2, 3-Trihydroxypropyl) Dihydropteridine Triphosphate 7, 8-8, 9-Dihydrolase | 7,8-dihydroneopterin 3-triphosphate(4-) + H2O => 2,5-Diamino-6-(5-triphosphoryl-3,4-trihydroxy-2-oxopentyl)- amino-4-oxopyrimidine | cytosol | 3.5.4.16 | UA9_RS20000 | -

Genes: UA9_RS18470, 1158976.3.1480.peg, 1158976.3.1481.peg, UA9_RS11750, 1158976.3.1550_12.peg, 1158976.3.377_12.peg, 1158976.3.2789_11_19.peg, 1158976.3.3165_7.peg, UA9_RS19990, 1158976.3.3161.peg, UA9_RS18045, UA9_RS17565, UA9_RS12785, 1158976.3.3164.peg, UA9_RS08750, UA9_RS20000